Vitamin B12 metabolism in Enterococcus faecium UAA952
Subsystem of AGORA2 Enterococcus faecium UAA952, a genome-scale metabolic model of Enterococcus faecium UAA952, version 2.01. It holds 6 reactions.

1. Cobinamide adenyltransferase (CBIAT), EC 2.5.1.17
   ATP + Cobinamide + H+ <-> Adenosyl cobinamide + triphosphate(5-)  (cytosol)
   MetaNetX MNXR81868

2. Adenosyl cobinamide kinase (ADOCBIK), EC 2.7.1.156
   Adenosyl cobinamide + ATP -> Adenosyl cobinamide phosphate + ADP + H+  (cytosol)
   MetaNetX MNXR81559

3. Adenosyl cobinamide phosphate guanyltransferase (ACBIPGT), EC 2.7.1.156
   Adenosyl cobinamide phosphate + GTP + H+ -> Adenosine-GDP-cobinamide + Diphosphate  (cytosol)
   MetaNetX MNXR356

4. Adenosylcobalamin 5-phosphate synthase (ADOCBLS), EC 3.1.3.73
   Adenosine-GDP-cobinamide + N1-(alpha-D-ribosyl)-5,6-dimethylbenzimidazole -> Adenosylcobalamin + GMP + H+  (cytosol)
   MetaNetX MNXR81563

5. Oxygen Independent coproporphyrinogen-III oxidase (CPPPGO2), EC 1.3.99.22
   2 S-Adenosyl-L-methionine + Coproporphyrinogen III -> 2 CO2 + 2 5-Deoxyadenosine + 2 L-methionine + Protoporphyrinogen IX  (cytosol)
   MetaNetX MNXR1273

6. alpha-ribazole 5-phosphate phosphatase (RZ5PP), EC 3.1.3.-
   N1-(5-Phospho-alpha-D-ribosyl)-5,6-dimethylbenzimidazole + H2O -> phosphate + N1-(alpha-D-ribosyl)-5,6-dimethylbenzimidazole  (cytosol)
   MetaNetX MNXR4671